Fructose and mannose metabolism in an organism or community that the file does not name
Subsystem of GCF_964063355.1_Latilactobacillus_curvatus_CIRM-BIA2781_protein_gapfilled_noO2_appliedMedium (Shinzen31/models_gapfilled), a genome-scale metabolic model of an organism or community that the file does not name. It holds 4 reactions and 8 genes.
The model file names no subsystems; reactions are grouped by the subsystem or pathway that their identifiers have in BiGG, VMH, KEGG or MetaCyc, so a group may be only a fragment of its pathway.

- D-fructose-1-phosphate <=> D-Glyceraldehyde + Glycerone-phosphate in the cytosol. D-Fructose 1-phosphate D-glyceraldehyde-3-phosphate-lyase (EC 4.1.2.13), encoded by WP_039098241.1.
- L-Sorbose + Protein N-pros-phosphohistidine <=> L-Sorbose 1P + Protein histidine in the cytosol. Protein-N(pai)-phosphohistidine:sugar N(pai)-phosphotransferase (EC 2.7.1.69), encoded by WP_039099440.1 or WP_076801950.1.
- D-mannose-6-phosphate <=> D-Mannose1-phosphate in the cytosol. D-Mannose 6-phosphate 1,6-phosphomutase (EC 5.4.2.8), encoded by WP_126133192.1.
- ATP + D-fructose-1-phosphate => ADP + H+ + D-fructose-1,6-bisphosphate in the cytosol. ATP:D-fructose-1-phosphate 6-phosphotransferase (EC 2.7.1.56), encoded by (WP_003106741.1 or WP_223315910.1 or WP_128530991.1) and WP_054644649.1.